KBase model GCF_000196675.1: Porphyrin and chlorophyll metabolism
Organism: Pseudonocardia benzenivorans CB1190
35 reactions and 28 genes.
The model file names no subsystems; reactions are grouped by the subsystem or pathway that their identifiers have in BiGG, VMH, KEGG or MetaCyc, so a group may be only a fragment of its pathway.

- 4 H+ + UroporphyrinogenI ⇌ 4 CO2 + CoproporphyrinogenI in the cytosol. Uroporphyrinogen I carboxy-lyase (EC 4.1.1.37), encoded by PSED_RS14475.
- S-Adenosyl-L-methionine + Precorrin 2 ⇌ S-Adenosyl-homocysteine + H+ + Precorrin 3A in the cytosol. S-Adenosyl-L-methionine:precorrin-4 C20-methyltransferase (EC 2.1.1.130), encoded by PSED_RS15100.
- H2O + S-Adenosyl-L-methionine + Precorrin 5 ⇌ S-Adenosyl-homocysteine + Acetate + 2 H+ + Precorrin 6A in the cytosol. Precorrin 5 <=> Precorrin 6X (EC 2.1.1.152), encoded by PSED_RS13555.
- S-Adenosyl-L-methionine + Cobalt-precorrin 4 ⇌ S-Adenosyl-homocysteine + H+ + Cobalt-precorrin 5 in the cytosol. cobalt-precorrin-4 methyltransferase (EC 2.1.1.133), encoded by PSED_RS15090.
- S-Adenosyl-L-methionine + Precorrin 4 ⇌ S-Adenosyl-homocysteine + H+ + Precorrin 5 in the cytosol. S-adenosyl-L-methionine:precorrin-4 C11 methyltransferase (EC 2.1.1.133), encoded by PSED_RS15090.
- S-Adenosyl-L-methionine + Precorrin 3B ⇌ S-Adenosyl-homocysteine + 2 H+ + Precorrin 4 in the cytosol. S-Adenosyl-L-methionine:precorrin-3B C17-methyltransferase (EC 2.1.1.131), encoded by PSED_RS15100.
- S-Adenosyl-L-methionine + Cobalt-precorrin 3 ⇌ S-Adenosyl-homocysteine + Cobalt-precorrin 4 in the cytosol. precorrin-3B C17-methyltransferase (EC 2.1.1.131), encoded by PSED_RS15100.
- ATP + H+ + Cob(I)yrinate diamide ⇌ Triphosphate + Adenosyl cobyrinate diamide in the cytosol. ATP:cob(I)yrinic acid-a,c-diamide Cobeta-adenosyltransferase (EC 2.5.1.17), encoded by PSED_RS13635.
- ATP + H+ + Cobinamide ⇌ Triphosphate + Adenosyl cobinamide in the cytosol. ATP:cobinamide Cobeta-adenosyltransferase (EC 2.5.1.17), encoded by PSED_RS13635.
- ATP + Adenosyl cobinamide ⇌ ADP + H+ + Adenosyl cobinamide phosphate in the cytosol. Adenosyl cobinamide kinase (EC 2.7.1.156), encoded by PSED_RS22765.
- ATP + (R)-1-Aminopropan-2-yl phosphate + Adenosylcobyric acid ⇌ ADP + Phosphate + H+ + Adenosyl cobinamide phosphate in the cytosol. adenosylcobyric acid:(R)-1-aminopropan-2-yl phosphate ligase (EC 6.3.1.10), encoded by PSED_RS13615.
- GTP + Adenosyl cobinamide phosphate ⇌ PPi + H+ + Adenosylcobinamide-GDP in the cytosol. Adenosyl cobinamide phosphate guanyltransferase (EC 2.7.7.62), encoded by PSED_RS22765.
- alpha-Ribazole + Adenosylcobinamide-GDP ⇌ H+ + GMP + Calomide in the cytosol. Adenosylcobalamin 5'-phosphate synthase (EC 2.7.8.26), encoded by PSED_RS22775.
- GTP + Adenosyl cobinamide ⇌ GDP + H+ + Adenosyl cobinamide phosphate in the cytosol. rxn04413 (EC 2.7.1.156), encoded by PSED_RS22765.
- ATP + 1-Aminopropan-2-ol + Adenosylcobyric acid ⇌ ADP + Phosphate + H+ + Adenosyl cobinamide in the cytosol. adenosylcobyric acid:(R)-1-aminopropan-2-ol ligase (ADP-forming) (EC 6.3.1.10), encoded by PSED_RS13615.
- 4 H2O + 4 ATP + 4 L-Glutamine + Adenosyl cobyrinate diamide ⇌ 4 ADP + 4 Phosphate + 4 L-Glutamate + 4 H+ + Adenosylcobyric acid in the cytosol. adenosylcobyric acid synthase (glutamine-hydrolysing) (EC 6.3.5.10), encoded by PSED_RS13625.
- ATP + L-Glutamate + tRNA-Glu → PPi + AMP + H+ + L-Glutamyl-tRNA-Glu in the cytosol. L-Glutamate:tRNA(Glu) ligase (AMP-forming) (EC 6.1.1.17, 6.1.1.24), encoded by PSED_RS09165.
- NADPH + H+ + L-Glutamyl-tRNA-Glu ⇌ NADP + L-Glutamate1-semialdehyde + tRNA-Glu in the cytosol. L-glutamate-semialdehyde: NADP+ oxidoreductase(L-glutamyl-tRNA(Glu)-forming) (EC 1.2.1.70), encoded by PSED_RS28030.
- 5-Aminolevulinate ⇌ L-Glutamate1-semialdehyde in the cytosol. (S)-4-Amino-5-oxopentanoate 4,5-aminomutase (EC 5.4.3.8), encoded by PSED_RS27990 and PSED_RS09255.
- 2 5-Aminolevulinate → 2 H2O + H+ + Porphobilinogen in the cytosol. 5-aminolevulinate hydro-lyase (adding 5-aminolevulinate and cyclizing; porphobilinogen-forming) (EC 4.2.1.24), encoded by PSED_RS28015.
- H2O + 4 Porphobilinogen → 4 NH3 + Hydroxymethylbilane in the cytosol. porphobilinogen:(4-[2-carboxyethyl]-3-[carboxymethyl]pyrrol-2-yl)methyltransferase (hydrolysing) (EC 2.5.1.61, 4.3.1.8), encoded by PSED_RS28025.
- Hydroxymethylbilane ⇌ H2O + UroporphyrinogenIII in the cytosol. Hydroxymethylbilane hydro-lyase(cyclizing) (EC 4.2.1.75), encoded by PSED_RS28020.
- 4 H+ + UroporphyrinogenIII ⇌ 4 CO2 + CoproporphyrinogenIII in the cytosol. Uroporphyrinogen-III carboxy-lyase (EC 4.1.1.37), encoded by PSED_RS14475.
- O2 + 2 H+ + CoproporphyrinogenIII ⇌ 2 H2O + 2 CO2 + ProtoporphyrinogenIX in the cytosol. Coproporphyrinogen:oxygen oxidoreductase(decarboxylating) (EC 1.3.3.3), encoded by PSED_RS22480.
- 3 O2 + 2 ProtoporphyrinogenIX ⇌ 6 H2O + 2 Protoporphyrin in the cytosol. Protoporphyrinogen-IX:oxygen oxidoreductase (EC 1.3.3.4), encoded by PSED_RS14480.
- Protoporphyrin + Fe2+ ⇌ Heme + 2 H+ in the cytosol. protoheme ferro-lyase (protoporphyrin-forming) (EC 4.99.1.1), encoded by PSED_RS16820.
- H2O + Heme + Farnesyldiphosphate ⇌ PPi + H+ + hemeO in the cytosol. protoheme IX farnesyltransferase (EC 2.5.1.-), encoded by PSED_RS17005.
- H+ + L-Threonine phosphate → CO2 + (R)-1-Aminopropan-2-yl phosphate in the cytosol. L-threonine-O-3-phosphate carboxy-lyase (EC 4.1.1.81), encoded by PSED_RS14655.
- 2 H+ + Cobalt-precorrin 8 ⇌ Cobyrinate in the cytosol. precorrin-8X methylmutase (EC 5.4.1.2, 5.4.99.60), encoded by PSED_RS15105.
- O2 + 4 H+ + 4 Fe2+ ⇌ 2 H2O + 4 fe3 in the cytosol. Fe(II):oxygen oxidoreductase (EC 1.16.3.1), encoded by PSED_RS17210 and PSED_RS07125 and PSED_RS24950 and PSED_RS12000.
- Nicotinate ribonucleotide + Dimethylbenzimidazole ⇌ H+ + Niacin + alpha-Ribazole 5'-phosphate in the cytosol. Nicotinate-nucleotide:dimethylbenzimidazole phospho-D-ribosyltransferase (EC 2.4.2.21), encoded by PSED_RS13665 and PSED_RS22770.
- H2O + alpha-Ribazole 5'-phosphate → Phosphate + alpha-Ribazole in the cytosol. alpha-ribazole 5-phosphate phosphatase (EC 3.1.3.73), no gene assigned.
- 3 H+ + Precorrin 8 ⇌ Hydrogenobyrinate in the cytosol. Precorrin 8X 11,12-methylmutase (EC 5.4.1.2, 5.4.99.61), encoded by PSED_RS15105.
- NAD + Precorrin 2 → NADH + 2 H+ + Sirohydrochlorin in the cytosol. S-Adenosyl-L-methionine:uroporphyrin-III C-methyltransferase (EC 1.3.1.76), no gene assigned.
- Sirohydrochlorin + Fe2+ → 2 H+ + Siroheme in the cytosol. S-Adenosyl-L-methionine:uroporphyrin-III C-methyltransferase (EC 4.99.1.4), no gene assigned.